AGORA2 Romboutsia nov ERR1022375: Valine, leucine, and isoleucine metabolism
Organism: Romboutsia nov ERR1022375
18 reactions and 7 genes.

reaction | equation | compartment | EC | gene rule | PMID
23DHMPO: (R)-2,3-Dihydroxy-3-methylpentanoate:NADP+ oxidoreductase | (R)-2,3-Dihydroxy-3-methylpentanoate + NADP+ ⇌ (R)-3-Hydroxy-3-methyl-2-oxopentanoate + H+ + NADPH | cytosol | 1.1.1.86 | ERR1022375.contigs.RAST.CDS.652 | -
2AHBUTI: (S)-2-Aceto-2-hydroxybutanoate isomerase | (S)-2-Aceto-2-hydroxybutanoate ⇌ (R)-3-Hydroxy-3-methyl-2-oxopentanoate | cytosol | 1.1.1.86, 5.4.99.3 | ERR1022375.contigs.RAST.CDS.652 | -
3MOBS: 3-methyl-2-oxobutanoate synthase | 3-Carboxy-3-hydroxy-4-methylpentanoate + CoA + H+ ⇌ 3-methyl-2-oxobutanoate + Acetyl-CoA + H2O | cytosol | 2.3.3.13, 4.1.3.12 | ERR1022375.contigs.RAST.CDS.2147 | -
VALTA: Valine Transaminase | 2-Oxoglutarate + L-valine ⇌ 3-methyl-2-oxobutanoate + L-glutamate | cytosol | 2.6.1.42, 2.6.1.6 | ERR1022375.contigs.RAST.CDS.1326 | -
ILETA: Isoleucine Transaminase | 2-Oxoglutarate + L-isoleucine ⇌ 3-methyl-2-oxopentanoate + L-glutamate | cytosol | 2.6.1.42 | ERR1022375.contigs.RAST.CDS.1326 | -
OIVD3: 2-oxoisovalerate dehydrogenase (acylating; 3-methyl-2-oxopentanoate) | 3-methyl-2-oxopentanoate + CoA + NAD+ → 2-methylbutanoyl-CoA(4-) + CO2 + NADH | cytosol | 1.2.1.25 | - | -
LEUTA: Leucine Transaminase | 2-Oxoglutarate + L-leucine ⇌ 4-methyl-2-oxopentanoate + L-glutamate | cytosol | 2.6.1.42, 2.6.1.6, 2.6.1.67 | ERR1022375.contigs.RAST.CDS.1326 | -
OIVD1r: 2-oxoisovalerate dehydrogenase (acylating; 4-methyl-2-oxopentaoate) | 4-methyl-2-oxopentanoate + CoA + NAD+ ⇌ CO2 + Isovaleryl-CoA + NADH | cytosol | 1.2.1.25 | - | -
DHAD1: dihydroxy-acid dehydratase (2,3-dihydroxy-3-methylbutanoate) | (R)-2,3-Dihydroxy-3-methylbutanoate → 3-methyl-2-oxobutanoate + H2O | cytosol | 4.2.1.9 | ERR1022375.contigs.RAST.CDS.654 | -
DHAD2: Dihydroxy-acid dehydratase (2,3-dihydroxy-3-methylpentanoate) | (R)-2,3-Dihydroxy-3-methylpentanoate → 3-methyl-2-oxopentanoate + H2O | cytosol | 4.2.1.9 | ERR1022375.contigs.RAST.CDS.654 | -
IPMDr: 3-isopropylmalate dehydrogenase (EC 1.1.1.85) | 3-Carboxy-2-hydroxy-4-methylpentanoate + NAD+ ⇌ 3-Carboxy-4-methyl-2-oxopentanoate + H+ + NADH | cytosol | 1.1.1.85 | ERR1022375.contigs.RAST.CDS.3095 | -
KARA1: ketol-acid reductoisomerase (2,3-dihydroxy-3-methylbutanoate) | (R)-2,3-Dihydroxy-3-methylbutanoate + NADP+ ⇌ (S)-2-Acetolactate + H+ + NADPH | cytosol | 1.1.1.86 | ERR1022375.contigs.RAST.CDS.652 | -
ACLS_b: 2-Acetolactate pyruvate-lyase (carboxylating) | (S)-2-Acetolactate + Thiamine diphosphate ⇌ Hydroxy ethyl Thiamin diphosphate + Pyruvate | cytosol | 2.2.1.6 | ERR1022375.contigs.RAST.CDS.653 and unknown gene | -
ACHBPL: (S)-2-Aceto-2-hydroxybutanoate pyruvate-lyase (carboxylating) | 2-Oxobutanoate + Hydroxy ethyl Thiamin diphosphate ⇌ (S)-2-Aceto-2-hydroxybutanoate + Thiamine diphosphate | cytosol | 2.2.1.6 | unknown gene and ERR1022375.contigs.RAST.CDS.653 | -
ACLS_a: pyruvatethiamin diphosphate acetaldehydetransferase | H+ + Pyruvate + Thiamine diphosphate → CO2 + Hydroxy ethyl Thiamin diphosphate | cytosol | 2.2.1.6 | ERR1022375.contigs.RAST.CDS.653 and unknown gene | -
ALACI: (S)-2-Acetolactate isomerase | (S)-2-Acetolactate ⇌ 2-Oxo-3-hydroxyisovalerate | cytosol | 5.4.99.3, 1.1.1.86 | ERR1022375.contigs.RAST.CDS.652 | -
KARA3: ketol-acid reductoisomerase (2,3-dihydroxy-3-methylbutanoate) | (R)-2,3-Dihydroxy-3-methylbutanoate + NADP+ ⇌ 2-Oxo-3-hydroxyisovalerate + H+ + NADPH | cytosol | 1.1.1.86 | ERR1022375.contigs.RAST.CDS.652 | -
MMSAD2: methylmalonate-semialdehyde dehydrogenase (propanol) | CoA + NAD+ + Propanal → H+ + NADH + Propanoyl-CoA | cytosol | 1.2.1.27 | ERR1022375.contigs.RAST.CDS.1092 | -